PC (cumbof/muODE): lipid IVA biosynthesis (2,3-diamino-2,3-dideoxy-D-glucopyranose-containing)
Organism: an organism or community that the file does not name
5 reactions and 5 genes.

1. UDP-3-O-[(3R)-3-hydroxymyristoyl]-N-acetylglucosamine amidohydrolase, EC 3.5.1.108
   H2O + UDP-3-O-(beta-hydroxymyristoyl)-N-acetylglucosamine <=> Acetate + UDP-3-O-(beta-hydroxymyristoyl)-D-glucosamine  (cytosol)
   Genes: CP102288_1_1540
   KEGG R04587; MetaNetX MNXR105110

2. (3R)-3-hydroxymyristoyl-[acyl-carrier protein]:UDP-3-O-[(3R)-3-hydroxymyristoyl]-alpha-D-glucosamine N-acetyltransferase, EC 2.3.1.191
   UDP-3-O-(beta-hydroxymyristoyl)-D-glucosamine + HMA => H+ + UDP-2,3-bis(3-hydroxytetradecanoyl)glucosamine + ACP  (cytosol)
   Genes: CP102288_1_1539
   KEGG R04550; MetaNetX MNXR105007

3. UDP-2,3-bis[(3R)-3-hydroxymyristoyl]-alpha-D-glucosamine 2,3-bis[(3R)-3-hydroxymyristoyl]-beta-D-glucosaminyl 1-phosphate phosphohydrolase, EC 3.6.1.54
   H2O + UDP-2,3-bis(3-hydroxytetradecanoyl)glucosamine => 2 H+ + UMP + Lipid X  (cytosol)
   Genes: CP102288_1_2647
   KEGG R04549; MetaNetX MNXR105170

4. UDP-2,3-bis(3-hydroxytetradecanoyl)glucosamine:2,3-bis-(3-hydroxytetradecanoyl)-alpha-D-glucosaminyl-1-phosphate 2,3-bis(3-hydroxytetradecanoyl)-glucosaminyltransferase, EC 2.4.1.182
   UDP-2,3-bis(3-hydroxytetradecanoyl)glucosamine + Lipid X <=> UDP + Lipid A disaccharide  (cytosol)
   Genes: CP102288_1_1615
   KEGG R04606; MetaNetX MNXR101119

5. ATP:2,3,2',3'-tetrakis(3-hydroxytetradecanoyl)-D-glucosaminyl-beta-D-1,6-glucosaminyl-alpha-phosphate 4-O'-phosphotransferase, EC 2.7.1.130
   ATP + Lipid A disaccharide => H+ + ADP + Lipid IV(A)  (cytosol)
   Genes: CP102288_1_328
   KEGG R04657; MetaNetX MNXR104762

Genes: CP102288_1_2647, CP102288_1_1540, CP102288_1_1615, CP102288_1_328, CP102288_1_1539